One subsystem of iCre1355_mixo (FarukEfe/McMasterU-iGEM-2025-Modelling), a genome-scale metabolic model of Chlamydomonas reinhardtii: 5 reactions and 4 genes.

- alpha-D-Ribose 5-phosphate <=> D-Ribulose 5-phosphate in the chloroplast. ribose-5-phosphate isomerase (EC 5.3.1.6), encoded by Cre03.g187450.t1.2.
- D-Ribulose 5-phosphate <=> D-Xylulose 5-phosphate in the chloroplast. D-Ribulose-5-Phosphate 3-Epimerase (EC 5.1.3.1), encoded by Cre12.g511900.t1.2.
- alpha-D-Ribose 5-phosphate + D-Xylulose 5-phosphate <=> D-glyceraldehyde 3-phosphate + Sedoheptulose 7-phosphate in the chloroplast. transketolase 1 (EC 2.2.1.1), encoded by Cre02.g080200.t1.2.
- D-Erythrose 4-phosphate + D-Xylulose 5-phosphate <=> beta-D-Fructose 6-phosphate + D-glyceraldehyde 3-phosphate in the chloroplast. transketolase 2 (EC 2.2.1.1), encoded by Cre02.g080200.t1.2.
- D-Ribulose 5-phosphate <=> D-Xylulose 5-phosphate in the cytosol. D-Ribulose-5-Phosphate 3-Epimerase (EC 5.1.3.1), encoded by Cre02.g116450.t1.2.

Genes: Cre12.g511900.t1.2, Cre03.g187450.t1.2, Cre02.g080200.t1.2, Cre02.g116450.t1.2

Subsystem: Pentose phosphate pathway;Carbon fixation